Reactions with no subsystem in an organism or community that the file does not name (part 8 of 15)
Subsystem of gmx (ericamanga/SoybeanSeedModel), a genome-scale metabolic model of an organism or community that the file does not name. It holds 2664 reactions and 6118 genes.

- 2 H+ + 2 NADPH + 2 oxygen + zeaxanthin → 2 NADP+ + 2 H2O + violaxanthin in the cytosol. RXN-13193, encoded by GLYMA.04G180600 or GLYMA.20G058100 or GLYMA.11G055700 or GLYMA.17G174500 or GLYMA.01G186200 or GLYMA.02G289400 or GLYMA.09G098900 or GLYMA.14G153300 or GLYMA.17G075800 or GLYMA.09G000600 or GLYMA.14G025600 or GLYMA.15G205900 or GLYMA.13G155200.
- 2 oxygen + violaxanthin → 4,9-dimethyldodeca-2,4,6,8,10-pentaene-1,12-dial + 2 5,6-epoxy-3-hydroxy-9-apo-beta;-caroten-9-one in the cytosol. RXN-7886, encoded by GLYMA.13G202200 or GLYMA.12G236700.
- violaxanthin ⇌ trans-neoxanthin in the cytosol. RXN1F-155, encoded by GLYMA.08G365700 or GLYMA.19G047800 or GLYMA.18G296600 or GLYMA.12G186300 or GLYMA.13G315200.
- trans-neoxanthin → 9'-cis-neoxanthin in the cytosol. neoxanthin isomerase, no gene assigned.
- oxygen + 9'-cis-neoxanthin → 2-cis,4-trans-xanthoxin + (3S,5R,6R)-3,5-dihydroxy-6,7-didehydro-5,6-dihydro-12'-apo-beta;-caroten-12'-al in the cytosol. RXN-698, encoded by GLYMA.01G154900 or GLYMA.05G140900 or GLYMA.06G085000 or GLYMA.08G176300 or GLYMA.08G096200 or GLYMA.04G083500 or GLYMA.15G250100 or GLYMA.08G255400 or GLYMA.04G083600 or GLYMA.06G085100.
- NAD + 2-cis,4-trans-xanthoxin → H+ + NADH + (+)-cis-abscisic aldehyde in the cytosol. 1.1.1.288-RXN, encoded by GLYMA.08G255600 or GLYMA.18G209200 or GLYMA.16G049500 or GLYMA.03G041500 or GLYMA.09G279800 or GLYMA.11G151700 or GLYMA.11G151400.
- (+)-cis-abscisic aldehyde + oxygen + H2O → H+ + hydrogen peroxide + 2-cis-abscisate in the cytosol. 1.2.3.14-RXN, no gene assigned.
- H+ + NADPH + oxygen + 2-cis-abscisate → NADP+ + H2O + 8'-hydroxyabscisate in the cytosol. 1.14.13.93-RXN, encoded by GLYMA.02G053700 or GLYMA.07G126700 or GLYMA.17G133900 or GLYMA.04G030200 or GLYMA.16G076600 or GLYMA.02G132200 or GLYMA.07G212700 or GLYMA.02G083200 or GLYMA.09G218600 or GLYMA.05G051900 or GLYMA.02G083000 or GLYMA.17G242200 or GLYMA.16G109300 or GLYMA.06G030200 or GLYMA.09G282900 or GLYMA.16G168900 or GLYMA.14G082900 or GLYMA.01G153300 or GLYMA.16G110700 or GLYMA.12G146400 or GLYMA.16G168600.
- 8'-hydroxyabscisate → phaseic acid in the cytosol. RXN-8153, no gene assigned.
- 2-cis-abscisate + UDP-alpha;-D-glucose → UDP + beta;-D-glucopyranosyl abscisate in the cytosol. RXN-8155, encoded by GLYMA.10G262700 or GLYMA.02G104400 or GLYMA.07G215500 or GLYMA.02G104500 or GLYMA.17G166500 or GLYMA.02G104300.
- oxygen + 9'-cis-neoxanthin → 5,6-epoxy-3-hydroxy-12'-apo-beta;-caroten-12'-al + grasshopper ketone in the cytosol. RXN-7893, encoded by GLYMA.13G202200 or GLYMA.12G236700.
- oxygen + 5,6-epoxy-3-hydroxy-12'-apo-beta;-caroten-12'-al → 4,9-dimethyldodeca-2,4,6,8,10-pentaene-1,12-dial + 5,6-epoxy-3-hydroxy-9-apo-beta;-caroten-9-one in the cytosol. RXN-7892, encoded by GLYMA.13G202200 or GLYMA.12G236700.
- oxygen + 9'-cis-neoxanthin → 5,6-epoxy-3-hydroxy-9-apo-beta;-caroten-9-one + 3,5-dihydroxy-6,7-didehydro-12'-apo-beta;-caroten-12'-al in the cytosol. RXN-7894, encoded by GLYMA.13G202200 or GLYMA.12G236700.
- oxygen + 3,5-dihydroxy-6,7-didehydro-12'-apo-beta;-caroten-12'-al → 4,9-dimethyldodeca-2,4,6,8,10-pentaene-1,12-dial + grasshopper ketone in the cytosol. RXN-7895, encoded by GLYMA.13G202200 or GLYMA.12G236700.
- 2 H+ + 2 NADH + 2 oxygen + zeaxanthin → 2 NAD + 2 H2O + violaxanthin in the cytosol. RXN-13193, encoded by GLYMA.04G180600 or GLYMA.20G058100 or GLYMA.11G055700 or GLYMA.17G174500 or GLYMA.01G186200 or GLYMA.02G289400 or GLYMA.09G098900 or GLYMA.14G153300 or GLYMA.17G075800 or GLYMA.09G000600 or GLYMA.14G025600 or GLYMA.15G205900 or GLYMA.13G155200.
- 2 oxygen + zeaxanthin → 4,9-dimethyldodeca-2,4,6,8,10-pentaene-1,12-dial + 2 3-hydroxy-beta;-ionone in the cytosol. RXN-7885, encoded by GLYMA.13G202200 or GLYMA.12G236700.
- H+ + NADPH + oxygen + zeaxanthin → NADP+ + H2O + antheraxanthin in the cytosol. zeaxanthin epoxidase, encoded by GLYMA.04G180600 or GLYMA.20G058100 or GLYMA.02G289400 or GLYMA.09G098900 or GLYMA.14G153300 or GLYMA.17G075800 or GLYMA.01G186200 or GLYMA.17G174500 or GLYMA.09G000600 or GLYMA.14G025600 or GLYMA.15G205900 or GLYMA.13G155200 or GLYMA.11G055700.
- H+ + NADPH + oxygen + antheraxanthin → NADP+ + H2O + violaxanthin in the cytosol. antheraxanthin epoxidase, encoded by GLYMA.04G180600 or GLYMA.20G058100 or GLYMA.02G289400 or GLYMA.09G098900 or GLYMA.14G153300 or GLYMA.17G075800 or GLYMA.01G186200 or GLYMA.17G174500 or GLYMA.09G000600 or GLYMA.14G025600 or GLYMA.15G205900 or GLYMA.13G155200 or GLYMA.11G055700.
- H+ + NADH + oxygen + antheraxanthin → NAD + H2O + violaxanthin in the cytosol. antheraxanthin epoxidase, encoded by GLYMA.04G180600 or GLYMA.20G058100 or GLYMA.02G289400 or GLYMA.09G098900 or GLYMA.14G153300 or GLYMA.17G075800 or GLYMA.01G186200 or GLYMA.17G174500 or GLYMA.09G000600 or GLYMA.14G025600 or GLYMA.15G205900 or GLYMA.13G155200 or GLYMA.11G055700.
- H+ + NADH + oxygen + zeaxanthin → NAD + H2O + antheraxanthin in the cytosol. zeaxanthin epoxidase, encoded by GLYMA.04G180600 or GLYMA.20G058100 or GLYMA.02G289400 or GLYMA.09G098900 or GLYMA.14G153300 or GLYMA.17G075800 or GLYMA.01G186200 or GLYMA.17G174500 or GLYMA.09G000600 or GLYMA.14G025600 or GLYMA.15G205900 or GLYMA.13G155200 or GLYMA.11G055700.
- 2 oxygen + zeaxanthin → 2 (3S)-3-hydroxycyclocitral + crocetin dialdehyde in the cytosol. RXN-8469, encoded by GLYMA.01G154900.
- L-ascorbate + Fe3+ → IRON(II) + monodehydroascorbate radical in the cytosol. RXN-15598, encoded by GLYMA.13G047600 or GLYMA.20G012400 or GLYMA.07G174600 or GLYMA.01G089700 or GLYMA.20G012500 or GLYMA.08G094000 or GLYMA.02G101300 or GLYMA.19G044200 or GLYMA.05G138800 or GLYMA.20G158300 or GLYMA.10G236200.
- NADPH + 2 monodehydroascorbate radical → H+ + NADP+ + 2 L-ascorbate in the cytosol. monodehydroascorbate reductase (NADPH), encoded by GLYMA.10G067500 or GLYMA.11G209100.
- 2 H+ + hydrogen peroxide + 2 L-ascorbate → 2 H2O + 2 monodehydroascorbate radical in the cytosol. L-ascorbate peroxidase, encoded by GLYMA.02G209000 or GLYMA.19G103900 or GLYMA.15G180400 or GLYMA.01G162400 or GLYMA.14G177200 or GLYMA.12G073100 or GLYMA.12G032300 or GLYMA.10G072600 or GLYMA.04G248300 or GLYMA.01G164600 or GLYMA.11G107200 or GLYMA.01G164700 or GLYMA.06G114400 or GLYMA.11G078400 or GLYMA.19G051400 or GLYMA.U021900 or GLYMA.11G080900 or GLYMA.06G068200.
- 2 monodehydroascorbate radical → H+ + L-dehydro-ascorbate + L-ascorbate in the cytosol. L-ascorbate peroxidase, no gene assigned.
- 4 H+ + oxygen + 4 L-ascorbate → 2 H2O + 4 monodehydroascorbate radical in the cytosol. RXN-3541, encoded by GLYMA.06G307100 or GLYMA.05G082900 or GLYMA.15G109000 or GLYMA.19G054000 or GLYMA.13G033600 or GLYMA.07G261800 or GLYMA.14G041300 or GLYMA.12G192800 or GLYMA.17G180400 or GLYMA.01G183100 or GLYMA.06G318800 or GLYMA.08G343500 or GLYMA.05G056100 or GLYMA.20G051600 or GLYMA.08G138900 or GLYMA.11G256700 or GLYMA.17G012300 or GLYMA.06G019800 or GLYMA.12G097700 or GLYMA.04G119600 or GLYMA.07G225400 or GLYMA.05G082700 or GLYMA.20G051700 or GLYMA.20G051900 or GLYMA.17G138300 or GLYMA.U040600 or GLYMA.07G225300 or GLYMA.17G180500 or GLYMA.20G025200 or GLYMA.11G059200 or GLYMA.13G076900.
- H+ + hydrogen peroxide + L-ascorbate → 2 H2O + L-dehydro-ascorbate in the cytosol. L_ASCORBATE_PEROXIDASE_RXN_c, encoded by GLYMA.U021900 or GLYMA.01G164600 or GLYMA.15G180400 or GLYMA.14G177200 or GLYMA.19G103900 or GLYMA.02G209000 or GLYMA.19G051400 or GLYMA.11G107200 or GLYMA.01G164700 or GLYMA.12G032300 or GLYMA.06G114400 or GLYMA.04G248300 or GLYMA.01G162400 or GLYMA.11G080900 or GLYMA.12G073100 or GLYMA.10G072600 or GLYMA.06G068200 or GLYMA.11G078400.
- IRON(II) + protoporphyrin IX → 2 H+ + Heme in the cytosol. PROTOHEMEFERROCHELAT-RXN, encoded by GLYMA.U039000 or GLYMA.04G050400 or GLYMA.05G197600 or GLYMA.08G005000 or GLYMA.04G205600 or GLYMA.06G051100 or GLYMA.06G159900.
- hydrogen peroxide + IRON(II) → OH- + Fe3+ + hydroxyl radical in the cytosol. Fenton reaction, no gene assigned.
- 2 oxygen + 2 IRON(II) → 2 Fe3+ + 2 superoxide anion in the cytosol. RXN-12541, no gene assigned.
- 2 H+ + 2 superoxide anion → hydrogen peroxide + oxygen in the cytosol. SUPEROX-DISMUT-RXN, encoded by GLYMA.06G144500 or GLYMA.10G117100 or GLYMA.12G178800 or GLYMA.03G242900 or GLYMA.20G050800 or GLYMA.10G193500 or GLYMA.16G153900 or GLYMA.19G240400 or GLYMA.02G087700 or GLYMA.12G081300 or GLYMA.04G221300 or GLYMA.11G192700 or GLYMA.20G196900.
- 4 H+ + oxygen + 4 IRON(II) → 2 H2O + 4 Fe3+ in the cytosol. RXN0-1483, encoded by GLYMA.02G262500 or GLYMA.05G095400 or GLYMA.14G197500 or GLYMA.18G024600 or GLYMA.14G056800 or GLYMA.01G124500 or GLYMA.19G118800 or GLYMA.07G155200 or GLYMA.18G004600 or GLYMA.18G205800 or GLYMA.03G050100 or GLYMA.02G230400 or GLYMA.11G232600 or GLYMA.03G007300.
- oxygen + L-gulono-1,4-lactone → H+ + hydrogen peroxide + L-ascorbate in the cytosol. RXN-13689, encoded by GLYMA.16G020100 or GLYMA.17G195100 or GLYMA.16G020000 or GLYMA.07G050900 or GLYMA.19G259300 or GLYMA.16G019900 or GLYMA.03G260600 or GLYMA.19G259400.
- H2O + L-gulono-1,4-lactone → H+ + L-gulonate in the cytosol. RXN-8783, no gene assigned.
- 4 an oxidized c-type cytochrome + L-gulono-1,4-lactone → 4 H+ + L-dehydro-ascorbate + 4 a reduced c-type cytochrome in the cytosol. RXN4FS-11, encoded by GLYMA.02G166300 or GLYMA.10G104100.
- alpha;-D-glucose 1-phosphate + GDP-beta;-L-galactose → GDP-alpha;-D-glucose + beta;-L-galactose 1-phosphate in the cytosol. RXN4FS-13, encoded by GLYMA.14G021800 or GLYMA.02G292800 or GLYMA.18G092900 or GLYMA.08G319500.
- phosphate + GDP-beta;-L-galactose → H+ + GDP + beta;-L-galactose 1-phosphate in the cytosol. RXNQT-4141, encoded by GLYMA.14G021800 or GLYMA.08G319500 or GLYMA.18G092900 or GLYMA.02G292800.
- H+ + alpha;-D-glucose 1-phosphate + TTP → diphosphate + dTDP-alpha;-D-glucose in the cytosol. DTDPGLUCOSEPP-RXN, no gene assigned.
- dTDP-alpha;-D-glucose → H2O + dTDP-4-dehydro-6-deoxy-alpha;-D-glucopyranose in the cytosol. DTDPGLUCDEHYDRAT-RXN, no gene assigned.
- dTDP-4-dehydro-6-deoxy-alpha;-D-glucopyranose → dTDP-4-dehydro-beta;-L-rhamnose in the cytosol. DTDPDEHYDRHAMEPIM-RXN, encoded by GLYMA.05G050500 or GLYMA.01G215400 or GLYMA.17G132500.
- H+ + NADPH + dTDP-4-dehydro-6-deoxy-alpha;-D-glucopyranose → NADP+ + dTDP-beta;-L-rhamnose in the cytosol. RXN-5461, encoded by GLYMA.05G050500 or GLYMA.01G215400 or GLYMA.17G132500.
- NADP+ + dTDP-beta;-L-rhamnose → H+ + NADPH + dTDP-4-dehydro-beta;-L-rhamnose in the cytosol. DTDPDEHYRHAMREDUCT-RXN, encoded by GLYMA.07G075200 or GLYMA.03G015100 or GLYMA.01G215400 or GLYMA.05G050500 or GLYMA.17G132500.
- NAD + dTDP-beta;-L-rhamnose → H+ + NADH + dTDP-4-dehydro-6-deoxy-alpha;-D-glucopyranose in the cytosol. DTDPRHAMSYNTHMULTI-RXN, encoded by GLYMA.05G050500 or GLYMA.01G215400 or GLYMA.17G132500.
- H+ + UTP + alpha;-D-glucose 1-phosphate ⇌ UDP-alpha;-D-glucose + diphosphate in the cytosol. GLUC1PURIDYLTRANS-RXN, encoded by GLYMA.12G133100 or GLYMA.09G113700 or GLYMA.11G231700 or GLYMA.18G025500 or GLYMA.10G114200 or GLYMA.14G210700 or GLYMA.02G241100 or GLYMA.19G104700 or GLYMA.06G001900 or GLYMA.18G044400 or GLYMA.U041600 or GLYMA.04G245100 or GLYMA.13G152500 or GLYMA.06G118100.
- UDP-alpha;-D-glucose + phenylacetothiohydroximate → UDP + benzyl-desulfoglucosinolate in the cytosol. 2.4.1.195-RXN, encoded by GLYMA.02G029900 or GLYMA.01G036000.
- H2O + UDP-alpha;-D-glucose + limonin → 2 H+ + UDP + glucosyl-limonin in the cytosol. 2.4.1.210-RXN, encoded by GLYMA.19G029600.
- UDP-alpha;-D-glucose + benzene-1,4-diol → H+ + UDP + hydroquinone-O-beta;-D-glucopyranoside in the cytosol. 2.4.1.218-RXN, encoded by GLYMA.08G338700 or GLYMA.19G254500 or GLYMA.08G338500 or GLYMA.07G116500 or GLYMA.08G338800 or GLYMA.01G074600 or GLYMA.07G110300 or GLYMA.08G338200 or GLYMA.19G102800 or GLYMA.07G119400 or GLYMA.08G367000 or GLYMA.07G110500 or GLYMA.08G338100 or GLYMA.03G116100 or GLYMA.08G338900 or GLYMA.03G104500 or GLYMA.03G256500 or GLYMA.03G115800 or GLYMA.08G338300 or GLYMA.03G116200 or GLYMA.03G104800 or GLYMA.08G338600 or GLYMA.03G104700.
- UDP-alpha;-D-glucose + gallate → UDP + 1-O-galloyl-beta;-D-glucose in the cytosol. GALLATE-1-BETA-GLUCOSYLTRANSFERASE-RXN, encoded by GLYMA.20G128100 or GLYMA.14G166400.
- UDP-alpha;-D-glucose + indole-3-butyrate → UDP + indole-3-butyryl-glucose in the cytosol. RXN-11655, encoded by GLYMA.02G230900 or GLYMA.18G265700 or GLYMA.09G246000 or GLYMA.02G231000 or GLYMA.11G164600 or GLYMA.14G198100 or GLYMA.14G198300.
- UDP-alpha;-D-glucose + benzoate → UDP + benzoyl-beta;-D-glucopyranose in the cytosol. RXN-11660, encoded by GLYMA.13G061400 or GLYMA.08G125600 or GLYMA.02G310200.
- UDP-alpha;-D-glucose + gentisate → H+ + UDP + 2,5-dihydroxybenzoate 5-O-beta;-D-glucoside in the cytosol. RXN-11705, encoded by GLYMA.01G067100 or GLYMA.06G206700 or GLYMA.14G054400.
- UDP-alpha;-D-glucose + solasodine → H+ + UDP + solasodine 3-O-beta;-D-glucopyranoside in the cytosol. RXN-12123, encoded by GLYMA.10G224000 or GLYMA.02G081000 or GLYMA.20G167900 or GLYMA.17G119100.
- UDP-alpha;-D-glucose + cholesterol → H+ + UDP + cholesteryl-beta;-D-glucoside in the cytosol. RXN-12127, encoded by GLYMA.18G239800 or GLYMA.03G083100 or GLYMA.18G149700 or GLYMA.08G184700.
- UDP-alpha;-D-glucose + 4-tyrosol → H+ + UDP + salidroside in the cytosol. RXN-12370, encoded by GLYMA.02G104600 or GLYMA.02G105000.
- UDP-alpha;-D-glucose + 2-deoxystreptamine → H+ + UDP + 2'-deamino-2'-hydroxyparomamine in the cytosol. RXN-13121, encoded by GLYMA.13G339400.
- UDP-alpha;-D-glucose + daphnetin → H+ + UDP + 3-O-beta;-D-glucosyl-daphnetin in the cytosol. flavonol 3-O-glucosyltransferase, encoded by GLYMA.09G082900 or GLYMA.02G309800.
- UDP-alpha;-D-glucose + steviol → H+ + UDP + steviolmonoside in the cytosol. steviol UDP glucosyltransferase, encoded by GLYMA.14G198600 or GLYMA.18G057800.
- UDP-alpha;-D-glucose + steviolmonoside → H+ + UDP + rubusoside in the cytosol. steviolmonoside 19-O-UDP glucosyltransferase, encoded by GLYMA.09G245900 or GLYMA.16G158100 or GLYMA.18G247000.
- UDP-alpha;-D-glucose + rubusoside → H+ + UDP + stevioside in the cytosol. rubusoside 2'-O-UDP glucosyltransferase, no gene assigned.
- UDP-alpha;-D-glucose + stevioside → H+ + UDP + rebaudioside A in the cytosol. stevioside 3'-O-UDP glucosyltransferase, no gene assigned.
- UDP-alpha;-D-glucose + steviolmonoside → H+ + UDP + steviolbioside in the cytosol. steviolmonoside 2'-O-UDP glucosyltransferase, no gene assigned.
- UDP-alpha;-D-glucose + steviolbioside → H+ + UDP + stevioside in the cytosol. steviolbioside 19-O-UDP glucosyltransferase, encoded by GLYMA.09G245900 or GLYMA.16G158100 or GLYMA.18G247000.
- UDP-alpha;-D-glucose + steviolbioside → H+ + UDP + rebaudioside B in the cytosol. steviolbioside 3'-O-UDP glucosyltransferase, no gene assigned.
- UDP-alpha;-D-glucose + rebaudioside B → H+ + UDP + rebaudioside A in the cytosol. bebaudioside B 19-O-UDP glucosyltransferase, encoded by GLYMA.09G245900 or GLYMA.16G158100 or GLYMA.18G247000.
- UDP-alpha;-D-glucose + steviol → H+ + UDP + 19-O-beta;-glucopyranosyl-steviol in the cytosol. steviol 19-O-UDP glucosyltransferase, encoded by GLYMA.09G245900 or GLYMA.16G158100 or GLYMA.18G247000.
- UDP-alpha;-D-glucose + 19-O-beta;-glucopyranosyl-steviol → H+ + UDP + rubusoside in the cytosol. 19-O-beta;-glucopyranosyl steviol 13-O-glucosyltransferase, encoded by GLYMA.14G198600 or GLYMA.18G057800.
- UDP-alpha;-D-glucose + curcumin 4'-O-beta;-D-gentiobioside → H+ + UDP + curcumin 4'-O-beta;-D-gentiotrioside in the cytosol. curcumin 4'-O-beta;-D-gentiobioside 1,6-glucosyltransferase, no gene assigned.
- UDP-alpha;-D-glucose + curcumin 4'-O-beta;-D-gentiotrioside → H+ + UDP + curcumin 4'-O-beta;-D-gentiotetraside in the cytosol. curcumin 4'-O-beta;-D-gentiotrioside 1,6-glucosyltransferase, no gene assigned.
- UDP-alpha;-D-glucose + quercetin 3-O-sophoroside → H+ + UDP + quercetin 3-O-beta;-D-glucosyl-(1->2)-glucosyl-(1->2)-beta;-D-glucoside in the cytosol. quercetin 3-glycoside 2"-glucosyltransferase, no gene assigned.
- UDP-alpha;-D-glucose + 2,5,7-trihydroxyflavanone dibenzoylmethane tautomer → 2 H+ + UDP + 8C-glucosyl-2,5,7-trihydroxyflavanone in the cytosol. 2,5,7-trihydroxyflavanone dibenzoylmethane tautomer 8C-glucosyltransferase, encoded by GLYMA.16G212000 or GLYMA.09G162400.
- H+ + 8C-glucosyl-2,5,7-trihydroxyflavanone → H2O + 8C-hexosyl chrysin in the cytosol. 2,5,7-trihydroxyflavanone 8C-glucoside dehydratase, no gene assigned.
- UDP-alpha;-D-glucose + 2,5,7-trihydroxyflavanone dibenzoylmethane tautomer → H+ + UDP + 6C-glucosyl-2,5,7-trihydroxyflavanone in the cytosol. 2,5,7-trihydroxyflavanone dibenzoylmethane tautomer 6C-glucosyltransferase, encoded by GLYMA.16G212000 or GLYMA.09G162400.
- 6C-glucosyl-2,5,7-trihydroxyflavanone → H+ + H2O + 6C-hexosyl chrysin in the cytosol. 2,5,7-trihydroxyflavanone 6C-glucoside dehydratase, no gene assigned.
- UDP-alpha;-D-glucose + wogonin → H+ + UDP + wogonin 7-O-beta;-D-glucoside in the cytosol. wogonin 7-O-glucosyltransferase, no gene assigned.
- UDP-alpha;-D-glucose + indolylmethylthiohydroximate → UDP + indolylmethyl-desulfoglucosinolate in the cytosol. RXN-1442, encoded by GLYMA.01G036000 or GLYMA.02G029900.
- UDP-alpha;-D-glucose + 7-deoxyloganetin → H+ + UDP + 7-deoxyloganin in the cytosol. RXN-15236, encoded by GLYMA.13G196400 or GLYMA.14G151500 or GLYMA.08G178300 or GLYMA.14G175400 or GLYMA.15G234700 or GLYMA.19G036100 or GLYMA.19G028000 or GLYMA.04G100500 or GLYMA.20G057500 or GLYMA.13G029500 or GLYMA.19G035800 or GLYMA.12G149400 or GLYMA.U025200 or GLYMA.14G175800 or GLYMA.13G051800 or GLYMA.14G175000 or GLYMA.04G188100 or GLYMA.15G054400 or GLYMA.19G038500 or GLYMA.18G265900 or GLYMA.06G241400 or GLYMA.19G036000 or GLYMA.08G244700 or GLYMA.18G266000 or GLYMA.14G198000 or GLYMA.06G102300 or GLYMA.01G033100 or GLYMA.15G051300 or GLYMA.13G029900 or GLYMA.15G054300 or GLYMA.13G090300 or GLYMA.15G054500 or GLYMA.08G178200 or GLYMA.14G175100 or GLYMA.02G194600 or GLYMA.13G058000 or GLYMA.03G091400 or GLYMA.08G243700.
- UDP-alpha;-D-glucose + (+)-secoisolariciresinol → H+ + UDP + (+)-secoisolariciresinol monoglucoside in the cytosol. (+)-secoisolariciresinol glucosyltransferase, encoded by GLYMA.19G025100 or GLYMA.13G061500 or GLYMA.13G173900 or GLYMA.13G061600 or GLYMA.19G025200 or GLYMA.18G247100.
- UDP-alpha;-D-glucose + (+)-secoisolariciresinol monoglucoside → H+ + UDP + (+)-secoisolariciresinol diglucoside in the cytosol. (+)-secoisolariciresinol monoglucoside glucosyltransferase, encoded by GLYMA.19G025100 or GLYMA.13G061500 or GLYMA.13G173900 or GLYMA.13G061600 or GLYMA.19G025200 or GLYMA.18G247100.
- UDP-alpha;-D-glucose + 4-methylthiobutylhydroximate → H+ + UDP + 3-methylthiopropyl-desulfoglucosinolate in the cytosol. RXN-2208, encoded by GLYMA.01G036000 or GLYMA.02G029900.
- UDP-alpha;-D-glucose + trans-zeatin → H+ + UDP + trans-zeatin-7-N-glucoside in the cytosol. RXN-4721, encoded by GLYMA.11G225600 or GLYMA.11G225500.
- UDP-alpha;-D-glucose + trans-zeatin → H+ + UDP + trans-zeatin-9-N-glucoside in the cytosol. RXN-4722, encoded by GLYMA.11G225600 or GLYMA.11G225500.
- UDP-alpha;-D-glucose + trans-zeatin → H+ + UDP + trans-zeatin-O-glucoside in the cytosol. RXN-4723, encoded by GLYMA.10G108400 or GLYMA.10G107900 or GLYMA.02G184200 or GLYMA.02G186000 or GLYMA.19G187200 or GLYMA.19G136700 or GLYMA.19G029300 or GLYMA.19G187600 or GLYMA.03G187000 or GLYMA.19G029500 or GLYMA.03G186900 or GLYMA.10G062200 or GLYMA.01G085400 or GLYMA.01G085700 or GLYMA.19G029700 or GLYMA.13G056600 or GLYMA.03G187500 or GLYMA.13G056800 or GLYMA.01G085800 or GLYMA.14G002500 or GLYMA.03G134500 or GLYMA.01G085600 or GLYMA.03G187700.
- UDP-alpha;-D-glucose + trans-zeatin-O-glucoside → H+ + UDP + trans-zeatin-O-glucoside-7-N-glucoside in the cytosol. RXN-4736, encoded by GLYMA.11G225600 or GLYMA.11G225500.
- UDP-alpha;-D-glucose + dihydrozeatin → H+ + UDP + dihydrozeatin-7-N-glucose in the cytosol. RXN-4724, no gene assigned.
- UDP-alpha;-D-glucose + dihydrozeatin → H+ + UDP + dihydrozeatin-9-N-glucoside in the cytosol. RXN-4725, encoded by GLYMA.11G225600 or GLYMA.11G225500.
- UDP-alpha;-D-glucose + dihydrozeatin-9-N-glucoside → H+ + UDP + dihydrozeatin-9-N-glucoside-O-glucoside in the cytosol. RXN-4737, encoded by GLYMA.19G187200 or GLYMA.19G029300 or GLYMA.19G187600 or GLYMA.03G187000 or GLYMA.19G029500 or GLYMA.03G186900 or GLYMA.10G062200 or GLYMA.01G085400 or GLYMA.01G085700 or GLYMA.19G029700 or GLYMA.13G056600 or GLYMA.03G187500 or GLYMA.13G056800 or GLYMA.01G085800 or GLYMA.14G002500 or GLYMA.01G085600 or GLYMA.03G187700.
- UDP-alpha;-D-glucose + dihydrozeatin → H+ + UDP + dihydrozeatin-O-glucoside in the cytosol. RXN-4726, encoded by GLYMA.19G187200 or GLYMA.19G029300 or GLYMA.19G187600 or GLYMA.03G187000 or GLYMA.19G029500 or GLYMA.03G186900 or GLYMA.10G062200 or GLYMA.01G085400 or GLYMA.01G085700 or GLYMA.19G029700 or GLYMA.13G056600 or GLYMA.03G187500 or GLYMA.13G056800 or GLYMA.01G085800 or GLYMA.14G002500 or GLYMA.01G085600 or GLYMA.03G187700.
- UDP-alpha;-D-glucose + N6-dimethylallyladenine → H+ + UDP + isopentenyladenine-7-N-glucoside in the cytosol. RXN-4727, encoded by GLYMA.11G225600 or GLYMA.11G225500.
- UDP-alpha;-D-glucose + N6-dimethylallyladenine → H+ + UDP + isopentenyladenine-9-N-glucoside in the cytosol. RXN-4728, encoded by GLYMA.11G225600 or GLYMA.11G225500.
- UDP-alpha;-D-glucose + benzyladenine → H+ + UDP + benzyladenine-7-N-glucoside in the cytosol. RXN-4729, encoded by GLYMA.11G225600 or GLYMA.11G225500.
- UDP-alpha;-D-glucose + benzyladenine → H+ + UDP + benzyladenine-9-N-glucoside in the cytosol. RXN-4730, encoded by GLYMA.11G225600 or GLYMA.11G225500.
- UDP-alpha;-D-glucose + kinetin → H+ + UDP + kinetin-7-N-glucoside in the cytosol. RXN-4731, encoded by GLYMA.11G225600 or GLYMA.11G225500.
- UDP-alpha;-D-glucose + kinetin → H+ + UDP + kinetin-9-N-glucoside in the cytosol. RXN-4732, encoded by GLYMA.11G225600 or GLYMA.11G225500.
- UDP-alpha;-D-glucose + cis-zeatin → H+ + UDP + cis-zeatin-7-N-glucoside in the cytosol. RXN-4733, encoded by GLYMA.11G225600 or GLYMA.11G225500.
- UDP-alpha;-D-glucose + cis-zeatin → H+ + UDP + cis-zeatin-9-N-glucoside in the cytosol. RXN-4734, encoded by GLYMA.11G225600 or GLYMA.11G225500.
- UDP-alpha;-D-glucose + cis-zeatin → H+ + UDP + cis-zeatin-O-glucoside in the cytosol. RXN-4735, encoded by GLYMA.19G187400 or GLYMA.18G274400 or GLYMA.03G187200 or GLYMA.19G187700 or GLYMA.10G062600 or GLYMA.19G187000 or GLYMA.03G187400 or GLYMA.19G187500 or GLYMA.19G187100 or GLYMA.10G062300 or GLYMA.19G187200 or GLYMA.16G073900 or GLYMA.19G029300 or GLYMA.19G187600 or GLYMA.03G187000 or GLYMA.19G029500 or GLYMA.03G186900 or GLYMA.10G062200 or GLYMA.01G085400 or GLYMA.01G085700 or GLYMA.19G029700 or GLYMA.13G056600 or GLYMA.03G187500 or GLYMA.13G056800 or GLYMA.01G085800 or GLYMA.14G002500 or GLYMA.01G085600 or GLYMA.03G187700.
- alpha;-D-glucose 1-phosphate ⇌ beta;-D-glucose 1-phosphate in the cytosol. RXN-10639, no gene assigned.
- beta;-D-glucose 1-phosphate → beta;-D-glucose 6-phosphate in the cytosol. BETA-PHOSPHOGLUCOMUTASE-RXN, no gene assigned.
- alpha;-D-glucose 1-phosphate ⇌ D-glucopyranose 6-phosphate in the cytosol. RXN66-532, encoded by GLYMA.03G042000 or GLYMA.05G237000 or GLYMA.08G044100 or GLYMA.20G018000 or GLYMA.10G210700 or GLYMA.20G179900 or GLYMA.03G046100 or GLYMA.10G241000 or GLYMA.20G153600.
- D-glucopyranose 6-phosphate → 1D-myo-inositol 3-monophosphate in the cytosol. MYO-INOSITOL-1-PHOSPHATE-SYNTHASE-RXN, encoded by GLYMA.18G018600 or GLYMA.05G180600 or GLYMA.08G138200 or GLYMA.11G238800.
- D-glucopyranose 6-phosphate → beta;-D-fructofuranose 6-phosphate in the cytosol. RXN-13720, encoded by GLYMA.06G093100 or GLYMA.04G032600 or GLYMA.02G212600 or GLYMA.04G092400 or GLYMA.14G180500 or GLYMA.19G017200 or GLYMA.06G094300 or GLYMA.06G032500.
- H+ + UTP + alpha;-D-galactose 1-phosphate → UDP-alpha;-D-galactose + diphosphate in the cytosol. UTPHEXPURIDYLYLTRANS-RXN, encoded by GLYMA.16G153300 or GLYMA.06G118100 or GLYMA.04G245100.
- UDP-alpha;-D-glucose + cyanidin → UDP + cyanidin-3-O-beta;-D-glucoside in the cytosol. RXN1F-775, no gene assigned.
- UDP-alpha;-D-xylose + cyanidin-3-O-beta;-D-glucoside → UDP + cyanidin 3-O-[2"-O-(xylosyl) glucoside in the cytosol. cyanidin 3-O-glucoside 2-O"-xylosyltransferase, encoded by GLYMA.06G235000.
- UDP-alpha;-D-glucose + cyanidin-3-O-beta;-D-glucoside → H+ + UDP + cyanidin 3,5-di-O-beta;-D-glucoside in the cytosol. RXN-8169, no gene assigned.
- UDP-alpha;-D-glucose + cyanidin-3-O-beta;-D-glucoside → H+ + UDP + cyanidin 3-O-sophoroside in the cytosol. RXN-8176, encoded by GLYMA.12G131900 or GLYMA.12G132500 or GLYMA.13G289100 or GLYMA.13G289200 or GLYMA.12G120200 or GLYMA.12G212700 or GLYMA.18G085800 or GLYMA.12G212600 or GLYMA.13G254700 or GLYMA.06G285700 or GLYMA.13G289000 or GLYMA.08G332500.
- H+ + 2 NADPH + 2 oxygen + (+)-dihydrokaempferol → 2 NADP+ + 2 H2O + dihydromyricetin in the cytosol. (+)-dihydrokaempferol 3',5'-hydroxylase, no gene assigned.
- NADP+ + (S)-malate → NADPH + CO2 + pyruvate in the cytosol. MALIC-NADP-RXN, encoded by GLYMA.18G124100 or GLYMA.05G227400 or GLYMA.01G008500 or GLYMA.08G201200 or GLYMA.08G034300 or GLYMA.16G077800 or GLYMA.04G086300 or GLYMA.13G354900 or GLYMA.06G087800 or GLYMA.15G204400 or GLYMA.07G015700 or GLYMA.18G261800 or GLYMA.15G241700 or GLYMA.15G019300.
- (S)-malate + UDP-N-acetyl-alpha;-D-glucosamine → H+ + UDP + malyl-N-acetyl-D-glucosamine in the cytosol. RXN8J2-1, encoded by GLYMA.08G207600 or GLYMA.15G013400 or GLYMA.13G360500 or GLYMA.16G106900 or GLYMA.07G034500.
- NAD + (S)-malate → H+ + NADH + Oxaloacetate in the cytosol. RXN_13408_c, encoded by GLYMA.08G063800 or GLYMA.11G043900 or GLYMA.07G185400 or GLYMA.17G100600 or GLYMA.05G026300.
- H+ + homogentisate + phytyl diphosphate → CO2 + diphosphate + 2-methyl-6-phytyl-1,4-benzoquinol in the cytosol. RXN-2541, encoded by GLYMA.13G097800 or GLYMA.17G061900.
- 2-methyl-6-phytyl-1,4-benzoquinol → delta;-tocopherol in the cytosol. RXN-2561, encoded by GLYMA.04G082500 or GLYMA.06G084100 or GLYMA.04G082300.
- H+ + all-trans-nonaprenyl diphosphate + homogentisate → CO2 + diphosphate + 2-methyl-6-all-trans-nonaprenyl-1,4-benzoquinol in the cytosol. RXN-2761, encoded by GLYMA.02G168000 or GLYMA.09G103500 or GLYMA.03G206500 or GLYMA.18G141100 or GLYMA.19G204100 or GLYMA.02G168400.
- H+ + H2O + (S)-1-pyrroline-5-carboxylate ⇌ L-GLUTAMATE GAMMA-SEMIALDEHYDE c in the cytosol. SPONTPRO-RXN, no gene assigned.
- NAD + H2O + L-saccharopine → H+ + NADH + L-glutamate + (S)-2-amino-6-oxohexanoate in the cytosol. 1.5.1.9-RXN, encoded by GLYMA.13G115500 or GLYMA.17G044300.
- NAD + H2O + (S)-2-amino-6-oxohexanoate → 2 H+ + NADH + CPD-468_c in the cytosol. ALLYSINE_DEHYDROG_RXN_c, no gene assigned.
- (S)-2-amino-6-oxohexanoate ⇌ H+ + H2O + (S)-2,3,4,5-tetrahydropiperidine-2-carboxylate in the cytosol. RXN-8173, no gene assigned.
- H2O + ATP + UTP + L-glutamine → 2 H+ + L-glutamate + phosphate + ADP + CTP in the cytosol. CTPSYN-RXN, encoded by GLYMA.15G266600 or GLYMA.02G014200 or GLYMA.15G217500 or GLYMA.16G096500 or GLYMA.08G232600 or GLYMA.08G161000 or GLYMA.10G014900 or GLYMA.08G264800.
- H+ + phosphoryl-ethanolamine + CTP → diphosphate + CDP-ethanolamine in the cytosol. 2.7.7.14-RXN, encoded by GLYMA.18G220000 or GLYMA.09G270100 or GLYMA.08G028200 or GLYMA.05G221700.
- ATP + CDP ⇌ ADP + CTP in the cytosol. CDPKIN-RXN, encoded by GLYMA.05G045200 or GLYMA.07G115900 or GLYMA.03G109500 or GLYMA.17G127400.
- CTP + a dolichol → H+ + CDP + a dolichyl phosphate in the cytosol. DOLICHOL-KINASE-RXN, encoded by GLYMA.12G177300 or GLYMA.13G323400.
- ATP + CMP ⇌ ADP + CDP in the cytosol. Deoxycytidylate kinase, encoded by GLYMA.03G102700 or GLYMA.07G121000.
- H2O + CDP → H+ + phosphate + CMP in the cytosol. RXN-12198, no gene assigned.
- CTP + (2E,6E)-farnesol → H+ + CDP + 2-trans,-6-trans-farnesyl monophosphate in the cytosol. RXN-11625, encoded by GLYMA.18G059900.
- CTP + 2-trans,-6-trans-farnesyl monophosphate → (2E,6E)-farnesyl diphosphate + CDP in the cytosol. RXN-11626, no gene assigned.
- (2E,6E)-farnesyl diphosphate → diphosphate + (+)-germacrene A in the cytosol. RXN-11527, no gene assigned.
- H+ + NADPH + oxygen + (+)-germacrene A → NADP+ + H2O + germacra-1(10),4,11(13)-trien-12-ol in the cytosol. RXN-8962, encoded by GLYMA.07G089800.
- 2 NADP+ + H2O + germacra-1(10),4,11(13)-trien-12-ol → 3 H+ + 2 NADPH + germacra-1(10),4,11(13)-trien-12-oate in the cytosol. RXN-12449, encoded by GLYMA.07G089800.
- H+ + NADPH + oxygen + germacra-1(10),4,11(13)-trien-12-oate → NADP+ + H2O + 6alpha;-hydroxy-germacra-1(10),4,11(13)-trien-12-oate in the cytosol. germacrene A acid 6-hydroxylase, encoded by GLYMA.17G125300 or GLYMA.09G186000 or GLYMA.07G089900 or GLYMA.05G042800 or GLYMA.03G031300 or GLYMA.08G040600.
- H+ + 6alpha;-hydroxy-germacra-1(10),4,11(13)-trien-12-oate → H2O + (+)-costunolide in the cytosol. RXN-15459, no gene assigned.
- H+ + NADPH + oxygen + (+)-costunolide → NADP+ + H2O + parthenolide in the cytosol. parthenolide synthase, no gene assigned.
- H+ + NADPH + oxygen + parthenolide → NADP+ + H2O + 3beta;-hydroxyparthenolide in the cytosol. parthenolide 3-hydroxylase, encoded by GLYMA.07G194400 or GLYMA.07G194300 or GLYMA.16G195600 or GLYMA.09G142200 or GLYMA.09G142900 or GLYMA.09G260900 or GLYMA.16G195500 or GLYMA.13G181900 or GLYMA.09G142500.
- H+ + NADPH + oxygen + (+)-costunolide → NADP+ + H2O + 3beta;-hydroxycostunolide in the cytosol. costunolide 3-hydroxylase, encoded by GLYMA.07G194400 or GLYMA.07G194300 or GLYMA.16G195600 or GLYMA.09G142200 or GLYMA.09G142900 or GLYMA.09G260900 or GLYMA.16G195500 or GLYMA.13G181900 or GLYMA.09G142500.
- H+ + NADPH + oxygen + germacra-1(10),4,11(13)-trien-12-oate → NADP+ + H2O + 8beta;-hydroxy-germacra-1(10),4,11(13)-trien-12-oate in the cytosol. germacrene A acid 8-hydroxylase, no gene assigned.
- 2 H+ + NADPH + oxygen + germacra-1(10),4,11(13)-trien-12-oate → NADP+ + 2 H2O + (+)-costunolide in the cytosol. RXN-8971, encoded by GLYMA.17G125300 or GLYMA.09G186000 or GLYMA.06G176100 or GLYMA.04G110400 or GLYMA.07G089900 or GLYMA.05G042800 or GLYMA.09G142300 or GLYMA.05G042500 or GLYMA.17G125400 or GLYMA.05G042600 or GLYMA.06G176200 or GLYMA.03G031300 or GLYMA.08G040600.
- NADP+ + germacra-1(10),4,11(13)-trien-12-ol → H+ + NADPH + germacra-1(10),4,11(13)-trien-12-al in the cytosol. germacrene A alcohol dehydrogenase, encoded by GLYMA.07G089800.
- NADP+ + H2O + germacra-1(10),4,11(13)-trien-12-al → 2 H+ + NADPH + germacra-1(10),4,11(13)-trien-12-oate in the cytosol. germacrene A alcohol dehydrogenase, encoded by GLYMA.07G089800.
- H2O + (2E,6E)-farnesyl diphosphate → diphosphate + (3R,6E)-nerolidol in the cytosol. RXN-11575, no gene assigned.
- H+ + NADPH + oxygen + (3R,6E)-nerolidol → NADP+ + 2 H2O + (3E)-4,8-dimethylnona-1,3,7-triene + but-1-en-3-one in the cytosol. RXN-8619, no gene assigned.
- H+ + NADPH + but-1-en-3-one → NADP+ + butan-2-one in the cytosol. RXN-12293, no gene assigned.
- H+ + NADPH + 2 (2E,6E)-farnesyl diphosphate → NADP+ + 2 diphosphate + squalene in the cytosol. RXN-13162, encoded by GLYMA.05G113900 or GLYMA.11G112000 or GLYMA.12G038200.
- NAD + diphosphate + squalene → H+ + NADH + presqualene diphosphate in the cytosol. squalene synthase, encoded by GLYMA.05G113900 or GLYMA.11G112000 or GLYMA.12G038200.
- H+ + NADPH + oxygen + squalene → NADP+ + H2O + (3S)-2,3-epoxy-2,3-dihydrosqualene in the cytosol. SQUALENE-MONOOXYGENASE-RXN, encoded by GLYMA.14G090400 or GLYMA.U038300 or GLYMA.15G061800 or GLYMA.13G253100 or GLYMA.04G048300 or GLYMA.04G048200 or GLYMA.07G185500 or GLYMA.04G048500 or GLYMA.06G049500 or GLYMA.08G063700 or GLYMA.18G118100.
- (3S)-2,3-epoxy-2,3-dihydrosqualene ⇌ cycloartenol in the cytosol. CYCLOARTENOL-SYNTHASE-RXN, encoded by GLYMA.01G001500 or GLYMA.15G223600 or GLYMA.01G001300.
- (3S)-2,3-epoxy-2,3-dihydrosqualene ⇌ lupeol in the cytosol. lupeol synthase, encoded by GLYMA.08G027000 or GLYMA.20G192700.
- H+ + NADPH + oxygen + lupeol → NADP+ + H2O + betulin in the cytosol. lupeol 28-monooxygenase, encoded by GLYMA.05G170400 or GLYMA.05G166900 or GLYMA.08G026900 or GLYMA.08G243600 or GLYMA.05G220500 or GLYMA.08G128600.
- H+ + NADPH + oxygen + betulin → NADP+ + 2 H2O + betulinic aldehyde in the cytosol. betulin dehydrogenase, encoded by GLYMA.05G170400 or GLYMA.05G166900 or GLYMA.08G026900 or GLYMA.08G243600 or GLYMA.05G220500 or GLYMA.08G128600.
- H+ + NADPH + oxygen + betulinic aldehyde → NADP+ + H2O + betulinate in the cytosol. betulinic aldehyde 28-monooxygenase, encoded by GLYMA.05G170400 or GLYMA.05G166900 or GLYMA.08G026900 or GLYMA.08G243600 or GLYMA.05G220500 or GLYMA.08G128600.
- 3 H+ + 3 NADPH + 3 oxygen + lupeol → 3 NADP+ + 4 H2O + betulinate in the cytosol. lupeol 28-oxidase, encoded by GLYMA.08G026900 or GLYMA.08G243600 or GLYMA.05G220500 or GLYMA.08G128600.
- (3S)-2,3-epoxy-2,3-dihydrosqualene ⇌ beta;-amyrin in the cytosol. RXN-7570, encoded by GLYMA.07G001300 or GLYMA.15G101800 or GLYMA.08G225800 or GLYMA.03G121500 or GLYMA.03G121300 or GLYMA.15G065600 or GLYMA.03G121600 or GLYMA.09G109500.
- 2 H+ + 2 NADPH + 2 oxygen + beta;-amyrin → 2 NADP+ + 3 H2O + 11-oxo-beta;-amyrin in the cytosol. RXN-12680, encoded by GLYMA.01G199800.
- H+ + NADPH + oxygen + 11-oxo-beta;-amyrin → NADP+ + H2O + 30-hydroxy-11-oxo-beta;-amyrin in the cytosol. 11-oxo-beta;-amyrin 30-monooxygenase, encoded by GLYMA.13G261700 or GLYMA.15G243300 or GLYMA.13G261800 or GLYMA.15G244300 or GLYMA.15G243400 or GLYMA.13G262000 or GLYMA.15G245100 or GLYMA.06G227400 or GLYMA.03G226800 or GLYMA.08G238100 or GLYMA.06G227300 or GLYMA.06G238500 or GLYMA.13G277100 or GLYMA.13G262100 or GLYMA.15G245000 or GLYMA.15G245300 or GLYMA.15G244200 or GLYMA.15G243200 or GLYMA.09G102200.
- H+ + NADPH + oxygen + 30-hydroxy-11-oxo-beta;-amyrin → NADP+ + 2 H2O + glycyrrhetaldehyde in the cytosol. 30-hydroxy-11-oxo-beta;-amyrin dehydrogenase, encoded by GLYMA.13G261700 or GLYMA.15G243300 or GLYMA.13G261800 or GLYMA.15G244300 or GLYMA.15G243400 or GLYMA.13G262000 or GLYMA.15G245100 or GLYMA.06G227400 or GLYMA.03G226800 or GLYMA.08G238100 or GLYMA.06G227300 or GLYMA.06G238500 or GLYMA.13G277100 or GLYMA.13G262100 or GLYMA.15G245000 or GLYMA.15G245300 or GLYMA.15G244200 or GLYMA.15G243200 or GLYMA.09G102200.
- NADPH + oxygen + glycyrrhetaldehyde → NADP+ + H2O + glycyrrhetinate in the cytosol. glycyrrhetaldehyde 30-monooxygenase, encoded by GLYMA.13G261700 or GLYMA.15G243300 or GLYMA.13G261800 or GLYMA.15G244300 or GLYMA.15G243400 or GLYMA.13G262000 or GLYMA.15G245100 or GLYMA.06G227400 or GLYMA.03G226800 or GLYMA.08G238100 or GLYMA.06G227300 or GLYMA.06G238500 or GLYMA.13G277100 or GLYMA.13G262100 or GLYMA.15G245000 or GLYMA.15G245300 or GLYMA.15G244200 or GLYMA.15G243200 or GLYMA.09G102200.
- 2 H+ + 3 NADPH + 3 oxygen + 11-oxo-beta;-amyrin → 3 NADP+ + 4 H2O + glycyrrhetinate in the cytosol. 11-oxo-beta;-amyrin 30-oxidase, encoded by GLYMA.13G261700 or GLYMA.15G243300 or GLYMA.13G261800 or GLYMA.15G244300 or GLYMA.15G243400 or GLYMA.13G262000 or GLYMA.15G245100 or GLYMA.06G227400 or GLYMA.03G226800 or GLYMA.08G238100 or GLYMA.06G227300 or GLYMA.06G238500 or GLYMA.13G277100 or GLYMA.13G262100 or GLYMA.15G245000 or GLYMA.15G245300 or GLYMA.15G244200 or GLYMA.15G243200 or GLYMA.09G102200.
- H+ + NADPH + oxygen + beta;-amyrin → NADP+ + H2O + 11alpha;-hydroxy-beta;-amyrin in the cytosol. beta;-amyrin monooxygenase, encoded by GLYMA.01G199800.
- H+ + NADPH + oxygen + 11alpha;-hydroxy-beta;-amyrin → NADP+ + 2 H2O + 11-oxo-beta;-amyrin in the cytosol. 11alpha;-hydroxy-beta;-amyrin dehydrogenase, encoded by GLYMA.01G199800.
- H+ + NADPH + oxygen + beta;-amyrin → NADP+ + H2O + erythrodiol in the cytosol. beta;-amyrin 28-monooxygenase, encoded by GLYMA.05G170400 or GLYMA.08G125000 or GLYMA.08G125100 or GLYMA.05G166900 or GLYMA.08G026900 or GLYMA.08G243600 or GLYMA.05G220500 or GLYMA.08G128600 or GLYMA.18G265600.
- H+ + NADPH + oxygen + erythrodiol → NADP+ + 2 H2O + oleanolic aldehyde in the cytosol. erythrodiol dehydrogenase, encoded by GLYMA.05G170400 or GLYMA.08G125000 or GLYMA.08G125100 or GLYMA.05G166900 or GLYMA.08G026900 or GLYMA.08G243600 or GLYMA.05G220500 or GLYMA.08G128600 or GLYMA.18G265600.
- NADPH + oxygen + oleanolic aldehyde → NADP+ + H2O + oleanolate in the cytosol. oleanolic aldehyde 28-monooxygenase, encoded by GLYMA.05G170400 or GLYMA.08G125000 or GLYMA.08G125100 or GLYMA.05G166900 or GLYMA.08G026900 or GLYMA.08G243600 or GLYMA.05G220500 or GLYMA.08G128600 or GLYMA.18G265600.
- 2 H+ + 3 NADPH + 3 oxygen + beta;-amyrin → 3 NADP+ + 4 H2O + oleanolate in the cytosol. beta;-amyrin 28-oxidase, encoded by GLYMA.05G170400 or GLYMA.08G125000 or GLYMA.08G125100 or GLYMA.05G166900 or GLYMA.08G026900 or GLYMA.08G243600 or GLYMA.05G220500 or GLYMA.08G128600 or GLYMA.18G265600.